Gut microbiome atlas model msp_0070: Lysine degradation
Organism: Akkermansia muciniphila 2 (metagenomic species pangenome msp_0070)
4 reactions.
The model file names no subsystems; reactions are grouped by the subsystem or pathway that their identifiers have in BiGG, VMH, KEGG or MetaCyc, so a group may be only a fragment of its pathway.

reaction | equation | compartment | EC | gene rule | PMID
rxn02170: L-3-Aminobutyryl-CoA ammonia-lyase | L-3-Aminobutyryl-CoA → NH3 + Crotonyl-CoA | cytosol | 4.3.1.14 | - | -
rxn02350: 4-Trimethylammoniobutanal:NAD+ 1-oxidoreductase | H2O + NAD + 4-Trimethylammoniobutanal → NADH + 2 H+ + gamma-butyrobetaine | cytosol | 1.2.1.3, 1.2.1.47 | - | -
rxn02351: 5,10-Methylenetetrahydrofolate:glycine hydroxymethyltransferase | Glycine + 4-Trimethylammoniobutanal ⇌ 3-Hydroxy-N6,N6,N6-trimethyl-L-lysine | cytosol | 2.1.2.1, 4.1.2.- | - | -
rxn11968: D-Lysine:2-oxocarboxylate aminotransferase | D-Lysine + 2-Oxo acid ⇌ H+ + 2-Oxo-6-aminocaproate + D-Amino acid | cytosol | 2.6.1.21 | - | -